One subsystem of AGORA 1.03 Faecalibacterium cf. prausnitzii KLE1255, a genome-scale metabolic model of Faecalibacterium cf. prausnitzii KLE1255: 10 reactions and 8 genes.

1. 3,4-Dihydroxy-2-butanone-4-phosphate synthase, EC 4.1.99.12
   D-ribulose 5-phosphate(2-) → 3,4-dihydroxy-2-butanone 4-phosphate + Formate + proton  (cytosol)
   Genes: 748224.3.peg.1857

2. riboflavin synthase, EC 2.5.1.78, 2.5.1.9
   4-(1-D-Ribitylamino)-5-aminouracil + 3,4-dihydroxy-2-butanone 4-phosphate → 6,7-Dimethyl-8-(1-D-ribityl)lumazine + 2 Water + hydrogenphosphate  (cytosol)
   Genes: 748224.3.peg.1856

3. riboflavin synthase, EC 2.5.1.9
   2 6,7-Dimethyl-8-(1-D-ribityl)lumazine → 4-(1-D-Ribitylamino)-5-aminouracil + Riboflavin  (cytosol)
   Genes: 748224.3.peg.1858

4. Riboflavin Kinase, EC 2.7.1.26
   ATP + Riboflavin → ADP + FMN + proton  (cytosol)
   Genes: 748224.3.peg.2323

5. FMN Adenylyltransferase, EC 2.7.7.2
   ATP + FMN + proton → Flavin adenine dinucleotide oxidized + Diphosphate  (cytosol)
   Genes: 748224.3.peg.2323

6. GTP cyclohydrolase II
   GTP + 3 Water → 2,5-Diamino-6-hydroxy-4-(5-phosphoribosylamino)-pyrimidine + Formate + 2 proton + Diphosphate  (cytosol)
   Genes: 748224.3.peg.1857

7. diaminohydroxyphosphoribosylaminopyrimidine deaminase
   2,5-Diamino-6-hydroxy-4-(5-phosphoribosylamino)-pyrimidine + Water + proton → 5-Amino-6-(5-phosphoribosylamino)uracil + Ammonium  (cytosol)
   Genes: 748224.3.peg.1859

8. 5-amino-6-(5-phosphoribosylamino)uracil reductase, EC 1.1.1.193
   5-Amino-6-(5-phosphoribosylamino)uracil + proton + Nicotinamide adenine dinucleotide phosphate - reduced → 5-Amino-6-(5-phosphoribitylamino)uracil + Nicotinamide adenine dinucleotide phosphate  (cytosol)
   Genes: 748224.3.peg.1859

9. GTP diphosphokinase, EC 2.7.6.5
   ATP + GTP → AMP + Guanosine 3-diphosphate 5-triphosphate + proton  (cytosol)
   Genes: 748224.3.peg.769

10. 5-Nucleotidase (dTMP), EC 3.1.3.35, 3.1.3.5, 3.1.3.89
   Water + NMN → hydrogenphosphate + N-Ribosylnicotinamide  (cytosol)
   Genes: 748224.3.peg.1341 or 748224.3.peg.446

Subsystem: Vitamin B2 metabolism